Pyrimidine synthesis in Bacteroides sp. 9_1_42FAA
Subsystem of AGORA 1.03 Bacteroides sp. 9_1_42FAA, a genome-scale metabolic model of Bacteroides sp. 9_1_42FAA. It holds 25 reactions and 17 genes.

reaction | equation | compartment | EC | gene rule | PMID
CBPS: Carbamoyl-Phosphate Synthase (Glutamine-Hydrolysing) | 2 ATP + L-glutamine + H2O + Bicarbonate → 2 ADP + Carbamoyl phosphate + L-glutamate(1-) + 2 H+ + phosphate | cytosol | 6.3.5.5 | (457395.6.peg.276 and 457395.6.peg.277) or 457395.6.peg.4576 | -
ASPCT: aspartate carbamoyltransferase | L-aspartate(1-) + Carbamoyl phosphate → N-Carbamoyl-L-aspartate + H+ + phosphate | cytosol | 2.1.3.2 | 457395.6.peg.2636 | -
DHORTS: Dihydroorotase | (S)-dihydroorotate + H2O ⇌ N-Carbamoyl-L-aspartate + H+ | cytosol | 3.5.2.3 | 457395.6.peg.2432 | -
CTPS2: CTP Synthase (Glutamine) | ATP + L-glutamine + H2O + UTP → ADP + CTP + L-glutamate(1-) + 2 H+ + phosphate | cytosol | 6.3.4.2 | 457395.6.peg.2622 | -
DHORD2: dihydoorotic acid dehydrogenase (quinone8) | (S)-dihydroorotate + Ubiquinone-8 → Orotate + Ubiquinol-8 | cytosol | - | 457395.6.peg.2670 and 457395.6.peg.2671 | -
OROTPT: Orotidine-5-phosphate pyrophosphate phosphoribosyltransferase | Orotate + 5-Phospho-alpha-D-ribose 1-diphosphate → Orotidine 5-phosphate + Diphosphate | cytosol | - | 457395.6.peg.968 | -
OMPDC: Orotidine-5-Phosphate Decarboxylase | H+ + Orotidine 5-phosphate → CO2 + UMP | cytosol | 4.1.1.23 | 457395.6.peg.579 | -
DHORD5: dihydroorotic acid (menaquinone-8) | (S)-dihydroorotate + Menaquinone 8 → Menaquinol 8 + Orotate | cytosol | - | 457395.6.peg.2670 and 457395.6.peg.2671 | -
DHORDfum: Fumarate dependent DHORD | (S)-dihydroorotate + Fumarate → Orotate + Succinate | cytosol | 1.3.98.1 | - | -
DHORDi: (S)-Dihydroorotateoxygen oxidoreductase | (S)-dihydroorotate + O2 → Hydrogen peroxide + Orotate | cytosol | 1.3.99.11 | 457395.6.peg.2670 and 457395.6.peg.2671 | -
URIK1: Uridine Kinase (ATP:Uridine) | ATP + Uridine → ADP + H+ + UMP | cytosol | 2.7.1.213, 2.7.1.48 | 457395.6.peg.2336 or 457395.6.peg.3212 | -
URIK10: cytidine kinase (dCTP:Cytidine) | Cytidine + dCTP → CMP + dCDP + H+ | cytosol | - | 457395.6.peg.2336 | -
URIK11: cytidine kinase (dUTP:Cytidine) | Cytidine + dUTP → CMP + dUDP + H+ | cytosol | - | 457395.6.peg.2336 | -
URIK12: cytidine kinase (dATP:Cytidine) | Cytidine + dATP → CMP + dADP + H+ | cytosol | - | 457395.6.peg.2336 | -
URIK13: cytidine kinase (dGTP:Cytidine) | Cytidine + dGTP → CMP + dGDP + H+ | cytosol | - | 457395.6.peg.2336 | -
URIK14: cytidine kinase (dTTP:Cytidine) | Cytidine + dTTP → CMP + dTDP + H+ | cytosol | - | 457395.6.peg.2336 | -
URIK2: uridine kinase (GTP:Uridine) | GTP + Uridine → GDP + H+ + UMP | cytosol | 2.7.1.48 | 457395.6.peg.2336 or 457395.6.peg.3212 | -
URIK3: Urik3 | ITP(3-) + Uridine → H+ + IDP(3-) + UMP | cytosol | 2.7.1.48 | 457395.6.peg.2336 or 457395.6.peg.3212 | -
URIK4: uridine kinase (UTP:Uridine) | Uridine + UTP → H+ + UDP + UMP | cytosol | - | 457395.6.peg.2336 | -
URIK5: uridine kinase (dCTP:Uridine) | dCTP + Uridine → dCDP + H+ + UMP | cytosol | - | 457395.6.peg.2336 | -
URIK6: uridine kinase (dUTP:Uridine) | dUTP + Uridine → dUDP + H+ + UMP | cytosol | - | 457395.6.peg.2336 | -
URIK7: uridine kinase (dATP:Uridine) | dATP + Uridine → dADP + H+ + UMP | cytosol | - | 457395.6.peg.2336 | -
URIK8: uridine kinase (dGTP:Uridine) | dGTP + Uridine → dGDP + H+ + UMP | cytosol | - | 457395.6.peg.2336 | -
URIK9: uridine kinase (dTTP:Uridine) | dTTP + Uridine → dTDP + H+ + UMP | cytosol | - | 457395.6.peg.2336 | -
YUMPS: yUMP synthetase | alpha-D-Ribose 5-phosphate + uracil ⇌ H2O + Pseudouridine 5-phosphate | cytosol | - | (457395.6.peg.1726 and 457395.6.peg.3501) or (457395.6.peg.2619 and 457395.6.peg.4004 and 457395.6.peg.4518) | -